Reactions with no subsystem in an organism or community that the file does not name (part 18 of 47)
Subsystem of Mergem of draft translated to metanetx (mergem v1.1.0) (natJimenez/eukaryo_methods), a genome-scale metabolic model of an organism or community that the file does not name. It holds 3532 reactions and 4302 genes.

- Chondroitin sulfate A (GalNAc4S-GlcA), degradation product 1 + H2O -> N-Acetyl-D-galactosamine + Chondroitin sulfate A (GalNAc4S-GlcA), degradation product 2 in the compartment l. Beta-N-acetylhexosaminidase, lysosomal, encoded by (gp___ONE____ZERO____ZERO____SEVEN____FIVE____SIX____SIX____SIX____THREE__ and gp___ONE____ZERO____ZERO____SEVEN____FIVE____ZERO____FIVE____FIVE____TWO__ and gp___ONE____ZERO____ZERO____SEVEN____FIVE____SIX____NINE____FIVE____ONE__ and gp___ONE____ZERO____ZERO____SEVEN____SIX____SIX____NINE____SIX____ZERO__) or gp___ONE____ZERO____ZERO____SEVEN____FIVE____ZERO____FIVE____FIVE____TWO__ or (gp___ONE____ZERO____ZERO____SEVEN____FIVE____SIX____SIX____SIX____THREE__ and gp___ONE____ZERO____ZERO____SEVEN____FIVE____SIX____NINE____FIVE____ONE__ and gp___ONE____ZERO____ZERO____SEVEN____SIX____SIX____NINE____SIX____ZERO__).
- Chondroitin sulfate A (GalNAc4S-GlcA), degradation product 2 + H2O -> Chondroitin sulfate A (GalNAc4S-GlcA), degradation product 3 + D-Glucuronate in the compartment l. Beta-glucuronidase, lysosomal, encoded by gp___ONE____ZERO____ZERO____SEVEN____FIVE____SEVEN____THREE____SIX____TWO__.
- Chondroitin sulfate A (GalNAc4S-GlcA), degradation product 3 + H2O <-> Chondroitin sulfate A (GalNAc4S-GlcA), degradation product 4 + H+ + Sulfate in the compartment l. N-acetylgalactosamine-4-sulfatase, lysosomal, encoded by gp___ONE____ZERO____ZERO____SEVEN____FIVE____NINE____SEVEN____NINE____FOUR__.
- Chondroitin sulfate A (GalNAc4S-GlcA), degradation product 4 + H2O -> N-Acetyl-D-galactosamine + Chondroitin sulfate A (GalNAc4S-GlcA), degradation product 5 in the compartment l. Beta-N-acetylhexosaminidase, lysosomal, encoded by (gp___ONE____ZERO____ZERO____SEVEN____FIVE____SIX____SIX____SIX____THREE__ and gp___ONE____ZERO____ZERO____SEVEN____FIVE____ZERO____FIVE____FIVE____TWO__ and gp___ONE____ZERO____ZERO____SEVEN____FIVE____SIX____NINE____FIVE____ONE__ and gp___ONE____ZERO____ZERO____SEVEN____SIX____SIX____NINE____SIX____ZERO__) or gp___ONE____ZERO____ZERO____SEVEN____FIVE____ZERO____FIVE____FIVE____TWO__ or (gp___ONE____ZERO____ZERO____SEVEN____FIVE____SIX____SIX____SIX____THREE__ and gp___ONE____ZERO____ZERO____SEVEN____FIVE____SIX____NINE____FIVE____ONE__ and gp___ONE____ZERO____ZERO____SEVEN____SIX____SIX____NINE____SIX____ZERO__).
- Chondroitin sulfate B / dermatan sulfate (IdoA2S-GalNAc4S), free chain + H2O <-> Chondroitin sulfate B / dermatan sulfate (IdoA2S-GalNAc4S), degradation product 1 + H+ + Sulfate in the compartment l. N-acetylgalactosamine-4-sulfatase, lysosomal, encoded by gp___ONE____ZERO____ZERO____SEVEN____FIVE____NINE____SEVEN____NINE____FOUR__.
- Chondroitin sulfate B / dermatan sulfate (IdoA2S-GalNAc4S), degradation product 1 + H2O -> N-Acetyl-D-galactosamine + Chondroitin sulfate B / dermatan sulfate (IdoA2S-GalNAc4S), degradation product 2 in the compartment l. Beta-N-acetylhexosaminidase, lysosomal, encoded by gp___ONE____ZERO____ZERO____SEVEN____FIVE____ZERO____FIVE____FIVE____TWO__ or (gp___ONE____ZERO____ZERO____SEVEN____FIVE____SIX____SIX____SIX____THREE__ and gp___ONE____ZERO____ZERO____SEVEN____FIVE____ZERO____FIVE____FIVE____TWO__ and gp___ONE____ZERO____ZERO____SEVEN____FIVE____SIX____NINE____FIVE____ONE__ and gp___ONE____ZERO____ZERO____SEVEN____SIX____SIX____NINE____SIX____ZERO__).
- Chondroitin sulfate B / dermatan sulfate (IdoA2S-GalNAc4S), degradation product 2 + H2O -> Chondroitin sulfate B / dermatan sulfate (IdoA2S-GalNAc4S), degradation product 3 + H+ + Sulfate in the compartment l. Iduronate-2-sulfatase, lysosomal, encoded by gp___ONE____ZERO____ZERO____SEVEN____SIX____THREE____THREE____FOUR____FIVE__.
- H2O + Chondroitin sulfate B / dermatan sulfate (IdoA2S-GalNAc4S), degradation product 3 -> Chondroitin sulfate A (GalNAc4S-GlcA), degradation product 3 + L-Iduronate in the compartment l. Alpha-L-iduronidase, lysosomal, encoded by gp___ONE____ZERO____ZERO____SEVEN____SIX____SEVEN____SIX____SIX____THREE__.
- H2O + Chondroitin sulfate E (GalNAc4,6diS-GlcA), free chain <-> H+ + Chondroitin sulfate E (GalNAc4,6diS-GlcA), degradation product 1 + Sulfate in the compartment l. N-acetylgalactosamine-4-sulfatase, lysosomal, encoded by gp___ONE____ZERO____ZERO____SEVEN____FIVE____NINE____SEVEN____NINE____FOUR__.
- H2O + Chondroitin sulfate E (GalNAc4,6diS-GlcA), degradation product 1 <-> Chondroitin sulfate E (GalNAc4,6diS-GlcA), degradation product 2 + H+ + Sulfate in the compartment l. N-acetylgalactosamine-6-sulfatase, lysosomal, encoded by gp___ONE____ZERO____ZERO____SIX____EIGHT____NINE____THREE____SEVEN____THREE__ or gp___ONE____ZERO____ZERO____SEVEN____SEVEN____TWO____ZERO____FIVE____FIVE__ or gp___ONE____ZERO____ZERO____SEVEN____FIVE____THREE____NINE____SEVEN____THREE__ or gp___ONE____ZERO____ZERO____SEVEN____SIX____SEVEN____FOUR____FOUR____SIX__.
- Chondroitin sulfate E (GalNAc4,6diS-GlcA), degradation product 2 + H2O -> N-Acetyl-D-galactosamine + Chondroitin sulfate E (GalNAc4,6diS-GlcA), degradation product 3 in the compartment l. Beta-N-acetylhexosaminidase, lysosomal, encoded by (gp___ONE____ZERO____ZERO____SEVEN____FIVE____SIX____SIX____SIX____THREE__ and gp___ONE____ZERO____ZERO____SEVEN____FIVE____ZERO____FIVE____FIVE____TWO__ and gp___ONE____ZERO____ZERO____SEVEN____FIVE____SIX____NINE____FIVE____ONE__ and gp___ONE____ZERO____ZERO____SEVEN____SIX____SIX____NINE____SIX____ZERO__) or gp___ONE____ZERO____ZERO____SEVEN____FIVE____ZERO____FIVE____FIVE____TWO__ or (gp___ONE____ZERO____ZERO____SEVEN____FIVE____SIX____SIX____SIX____THREE__ and gp___ONE____ZERO____ZERO____SEVEN____FIVE____SIX____NINE____FIVE____ONE__ and gp___ONE____ZERO____ZERO____SEVEN____SIX____SIX____NINE____SIX____ZERO__).
- Chondroitin sulfate E (GalNAc4,6diS-GlcA), degradation product 3 + H2O -> Chondroitin sulfate E (GalNAc4,6diS-GlcA), degradation product 4 + D-Glucuronate in the compartment l. Beta-glucuronidase, lysosomal, encoded by gp___ONE____ZERO____ZERO____SEVEN____FIVE____SEVEN____THREE____SIX____TWO__.
- Chondroitin sulfate E (GalNAc4,6diS-GlcA), degradation product 4 + 3 H2O -> N-Acetyl-D-galactosamine + Chondroitin sulfate E (GalNAc4,6diS-GlcA), degradation product 7 + 2 H+ + 2 Sulfate in the compartment l. Beta-N-acetylhexosaminidase A, lysosomal, encoded by gp___ONE____ZERO____ZERO____SEVEN____FIVE____ZERO____FIVE____FIVE____TWO__ or (gp___ONE____ZERO____ZERO____SEVEN____FIVE____SIX____SIX____SIX____THREE__ and gp___ONE____ZERO____ZERO____SEVEN____FIVE____ZERO____FIVE____FIVE____TWO__ and gp___ONE____ZERO____ZERO____SEVEN____FIVE____SIX____NINE____FIVE____ONE__ and gp___ONE____ZERO____ZERO____SEVEN____SIX____SIX____NINE____SIX____ZERO__).
- H2O + Chondroitin sulfate E (GalNAc4,6diS-GlcA), degradation product 4 <-> Chondroitin sulfate E (GalNAc4,6diS-GlcA), degradation product 5 + H+ + Sulfate in the compartment l. N-acetylgalactosamine-4-sulfatase, lysosomal, encoded by gp___ONE____ZERO____ZERO____SEVEN____FIVE____NINE____SEVEN____NINE____FOUR__.
- H2O + Chondroitin sulfate E (GalNAc4,6diS-GlcA), degradation product 5 <-> H+ + Chondroitin sulfate E (GalNAc4,6diS-GlcA), degradation product 6 + Sulfate in the compartment l. N-acetylgalactosamine-6-sulfatase, lysosomal, encoded by gp___ONE____ZERO____ZERO____SIX____EIGHT____NINE____THREE____SEVEN____THREE__ or gp___ONE____ZERO____ZERO____SEVEN____SEVEN____TWO____ZERO____FIVE____FIVE__ or gp___ONE____ZERO____ZERO____SEVEN____FIVE____THREE____NINE____SEVEN____THREE__ or gp___ONE____ZERO____ZERO____SEVEN____SIX____SEVEN____FOUR____FOUR____SIX__.
- Chondroitin sulfate E (GalNAc4,6diS-GlcA), degradation product 6 + H2O -> N-Acetyl-D-galactosamine + Chondroitin sulfate E (GalNAc4,6diS-GlcA), degradation product 7 in the compartment l. Beta-N-acetylhexosaminidase, lysosomal, encoded by (gp___ONE____ZERO____ZERO____SEVEN____FIVE____SIX____SIX____SIX____THREE__ and gp___ONE____ZERO____ZERO____SEVEN____FIVE____ZERO____FIVE____FIVE____TWO__ and gp___ONE____ZERO____ZERO____SEVEN____FIVE____SIX____NINE____FIVE____ONE__ and gp___ONE____ZERO____ZERO____SEVEN____SIX____SIX____NINE____SIX____ZERO__) or gp___ONE____ZERO____ZERO____SEVEN____FIVE____ZERO____FIVE____FIVE____TWO__ or (gp___ONE____ZERO____ZERO____SEVEN____FIVE____SIX____SIX____SIX____THREE__ and gp___ONE____ZERO____ZERO____SEVEN____FIVE____SIX____NINE____FIVE____ONE__ and gp___ONE____ZERO____ZERO____SEVEN____SIX____SIX____NINE____SIX____ZERO__).
- Keratan sulfate I, degradation product 4 + H2O <-> Sulfate + Keratan sulfate I, degradation product 5 + H+ in the compartment l. Galactose-6-sulfate sulfatase, lysosomal, encoded by gp___ONE____ZERO____ZERO____SIX____EIGHT____NINE____THREE____SEVEN____THREE__ or gp___ONE____ZERO____ZERO____SEVEN____SEVEN____TWO____ZERO____FIVE____FIVE__ or gp___ONE____ZERO____ZERO____SEVEN____FIVE____THREE____NINE____SEVEN____THREE__ or gp___ONE____ZERO____ZERO____SEVEN____SIX____SEVEN____FOUR____FOUR____SIX__.
- Keratan sulfate I, degradation product 5 + 2 H2O -> Keratan sulfate I, degradation product 6 + 2 D-Galactose in the compartment l. Beta-galactosidase, lysosomal, encoded by (gp___ONE____ZERO____ZERO____SIX____EIGHT____NINE____THREE____SEVEN____THREE__ and gp___ONE____ZERO____ZERO____SEVEN____SEVEN____TWO____ZERO____FIVE____FIVE__ and gp___ONE____ZERO____ZERO____SEVEN____FIVE____THREE____NINE____SEVEN____THREE__ and gp___ONE____ZERO____ZERO____SEVEN____SIX____SEVEN____FOUR____FOUR____SIX__) or (gp___ONE____ZERO____ZERO____SEVEN____SEVEN____TWO____ZERO____FIVE____FIVE__ and gp___ONE____ZERO____ZERO____SEVEN____SIX____SEVEN____FOUR____FOUR____SIX__).
- 3 H2O + Keratan sulfate I, degradation product 6 -> 2 N-Acetyl-D-glucosamine + Keratan sulfate I, degradation product 8 + H+ + Sulfate in the compartment l. Beta-N-acetylhexosaminidase A, lysosomal, encoded by gp___ONE____ZERO____ZERO____SEVEN____FIVE____ZERO____FIVE____FIVE____TWO__ or (gp___ONE____ZERO____ZERO____SEVEN____FIVE____SIX____SIX____SIX____THREE__ and gp___ONE____ZERO____ZERO____SEVEN____FIVE____ZERO____FIVE____FIVE____TWO__ and gp___ONE____ZERO____ZERO____SEVEN____FIVE____SIX____NINE____FIVE____ONE__ and gp___ONE____ZERO____ZERO____SEVEN____SIX____SIX____NINE____SIX____ZERO__).
- H2O + Keratan sulfate I, degradation product 6 <-> Keratan sulfate I, degradation product 7 + H+ + Sulfate in the compartment l. N-acetylglucosamine-6-sulfatase, lysosomal, encoded by gp___ONE____ZERO____ZERO____SEVEN____SEVEN____ZERO____SIX____FIVE____NINE__.
- 2 H2O + Keratan sulfate I, degradation product 7 -> 2 N-Acetyl-D-glucosamine + Keratan sulfate I, degradation product 8 in the compartment l. Beta-N-acetylhexosaminidase, lysosomal, encoded by gp___ONE____ZERO____ZERO____SEVEN____FIVE____ZERO____FIVE____FIVE____TWO__ or (gp___ONE____ZERO____ZERO____SEVEN____FIVE____SIX____SIX____SIX____THREE__ and gp___ONE____ZERO____ZERO____SEVEN____FIVE____SIX____NINE____FIVE____ONE__ and gp___ONE____ZERO____ZERO____SEVEN____SIX____SIX____NINE____SIX____ZERO__) or (gp___ONE____ZERO____ZERO____SEVEN____FIVE____SIX____SIX____SIX____THREE__ and gp___ONE____ZERO____ZERO____SEVEN____FIVE____ZERO____FIVE____FIVE____TWO__ and gp___ONE____ZERO____ZERO____SEVEN____FIVE____SIX____NINE____FIVE____ONE__ and gp___ONE____ZERO____ZERO____SEVEN____SIX____SIX____NINE____SIX____ZERO__).
- H2O + Keratan sulfate I, degradation product 8 -> D-Galactose + Keratan sulfate I, degradation product 9 in the compartment l. Beta-galactosidase, lysosomal, encoded by (gp___ONE____ZERO____ZERO____SIX____EIGHT____NINE____THREE____SEVEN____THREE__ and gp___ONE____ZERO____ZERO____SEVEN____SEVEN____TWO____ZERO____FIVE____FIVE__ and gp___ONE____ZERO____ZERO____SEVEN____FIVE____THREE____NINE____SEVEN____THREE__ and gp___ONE____ZERO____ZERO____SEVEN____SIX____SEVEN____FOUR____FOUR____SIX__) or (gp___ONE____ZERO____ZERO____SEVEN____SEVEN____TWO____ZERO____FIVE____FIVE__ and gp___ONE____ZERO____ZERO____SEVEN____SIX____SEVEN____FOUR____FOUR____SIX__).
- 2 H2O + Keratan sulfate I, degradation product 9 -> N-Acetyl-D-glucosamine + Keratan sulfate I, degradation product 11 + H+ + Sulfate in the compartment l. Beta-N-acetylhexosaminidase A, lysosomal, encoded by gp___ONE____ZERO____ZERO____SEVEN____FIVE____ZERO____FIVE____FIVE____TWO__ or (gp___ONE____ZERO____ZERO____SEVEN____FIVE____SIX____SIX____SIX____THREE__ and gp___ONE____ZERO____ZERO____SEVEN____FIVE____ZERO____FIVE____FIVE____TWO__ and gp___ONE____ZERO____ZERO____SEVEN____FIVE____SIX____NINE____FIVE____ONE__ and gp___ONE____ZERO____ZERO____SEVEN____SIX____SIX____NINE____SIX____ZERO__).
- H2O + Keratan sulfate I, degradation product 9 <-> Keratan sulfate I, degradation product 10 + H+ + Sulfate in the compartment l. N-acetylglucosamine-6-sulfatase, lysosomal, encoded by gp___ONE____ZERO____ZERO____SEVEN____SEVEN____ZERO____SIX____FIVE____NINE__.
- H2O + Keratan sulfate I, degradation product 10 -> N-Acetyl-D-glucosamine + Keratan sulfate I, degradation product 11 in the compartment l. Beta-N-acetylhexosaminidase, lysosomal, encoded by gp___ONE____ZERO____ZERO____SEVEN____FIVE____ZERO____FIVE____FIVE____TWO__ or (gp___ONE____ZERO____ZERO____SEVEN____FIVE____SIX____SIX____SIX____THREE__ and gp___ONE____ZERO____ZERO____SEVEN____FIVE____ZERO____FIVE____FIVE____TWO__ and gp___ONE____ZERO____ZERO____SEVEN____FIVE____SIX____NINE____FIVE____ONE__ and gp___ONE____ZERO____ZERO____SEVEN____SIX____SIX____NINE____SIX____ZERO__).
- Keratan sulfate I, degradation product 11 + H2O -> D-Galactose + Keratan sulfate I, degradation product 12 in the compartment l. Beta-galactosidase, lysosomal, encoded by (gp___ONE____ZERO____ZERO____SIX____EIGHT____NINE____THREE____SEVEN____THREE__ and gp___ONE____ZERO____ZERO____SEVEN____SEVEN____TWO____ZERO____FIVE____FIVE__ and gp___ONE____ZERO____ZERO____SEVEN____FIVE____THREE____NINE____SEVEN____THREE__ and gp___ONE____ZERO____ZERO____SEVEN____SIX____SEVEN____FOUR____FOUR____SIX__) or (gp___ONE____ZERO____ZERO____SEVEN____SEVEN____TWO____ZERO____FIVE____FIVE__ and gp___ONE____ZERO____ZERO____SEVEN____SIX____SEVEN____FOUR____FOUR____SIX__).
- Keratan sulfate I, degradation product 12 + 2 H2O -> H+ + N-Acetyl-D-glucosamine + Keratan sulfate I, degradation product 14 + Sulfate in the compartment l. Beta-N-acetylhexosaminidase A, lysosomal, encoded by gp___ONE____ZERO____ZERO____SEVEN____FIVE____ZERO____FIVE____FIVE____TWO__ or (gp___ONE____ZERO____ZERO____SEVEN____FIVE____SIX____SIX____SIX____THREE__ and gp___ONE____ZERO____ZERO____SEVEN____FIVE____ZERO____FIVE____FIVE____TWO__ and gp___ONE____ZERO____ZERO____SEVEN____FIVE____SIX____NINE____FIVE____ONE__ and gp___ONE____ZERO____ZERO____SEVEN____SIX____SIX____NINE____SIX____ZERO__).
- H2O + Keratan sulfate I, degradation product 12 <-> Keratan sulfate I, degradation product 13 + H+ + Sulfate in the compartment l. N-acetylglucosamine-6-sulfatase, lysosomal, encoded by gp___ONE____ZERO____ZERO____SEVEN____SEVEN____ZERO____SIX____FIVE____NINE__.
- H2O + Keratan sulfate I, degradation product 13 -> N-Acetyl-D-glucosamine + Keratan sulfate I, degradation product 14 in the compartment l. Beta-N-acetylhexosaminidase, lysosomal, encoded by gp___ONE____ZERO____ZERO____SEVEN____FIVE____ZERO____FIVE____FIVE____TWO__ or (gp___ONE____ZERO____ZERO____SEVEN____FIVE____SIX____SIX____SIX____THREE__ and gp___ONE____ZERO____ZERO____SEVEN____FIVE____SIX____NINE____FIVE____ONE__ and gp___ONE____ZERO____ZERO____SEVEN____SIX____SIX____NINE____SIX____ZERO__) or (gp___ONE____ZERO____ZERO____SEVEN____FIVE____SIX____SIX____SIX____THREE__ and gp___ONE____ZERO____ZERO____SEVEN____FIVE____ZERO____FIVE____FIVE____TWO__ and gp___ONE____ZERO____ZERO____SEVEN____FIVE____SIX____NINE____FIVE____ONE__ and gp___ONE____ZERO____ZERO____SEVEN____SIX____SIX____NINE____SIX____ZERO__).
- H2O + Keratan sulfate I, degradation product 14 -> D-Galactose + Keratan sulfate I, degradation product 15 in the compartment l. Beta-galactosidase, lysosomal, encoded by (gp___ONE____ZERO____ZERO____SIX____EIGHT____NINE____THREE____SEVEN____THREE__ and gp___ONE____ZERO____ZERO____SEVEN____SEVEN____TWO____ZERO____FIVE____FIVE__ and gp___ONE____ZERO____ZERO____SEVEN____FIVE____THREE____NINE____SEVEN____THREE__ and gp___ONE____ZERO____ZERO____SEVEN____SIX____SEVEN____FOUR____FOUR____SIX__) or (gp___ONE____ZERO____ZERO____SEVEN____SEVEN____TWO____ZERO____FIVE____FIVE__ and gp___ONE____ZERO____ZERO____SEVEN____SIX____SEVEN____FOUR____FOUR____SIX__).
- 2 H2O + Keratan sulfate I, degradation product 15 -> N-Acetyl-D-glucosamine + Keratan sulfate I, degradation product 17 + H+ + Sulfate in the compartment l. Beta-N-acetylhexosaminidase A, lysosomal, encoded by gp___ONE____ZERO____ZERO____SEVEN____FIVE____ZERO____FIVE____FIVE____TWO__ or (gp___ONE____ZERO____ZERO____SEVEN____FIVE____SIX____SIX____SIX____THREE__ and gp___ONE____ZERO____ZERO____SEVEN____FIVE____ZERO____FIVE____FIVE____TWO__ and gp___ONE____ZERO____ZERO____SEVEN____FIVE____SIX____NINE____FIVE____ONE__ and gp___ONE____ZERO____ZERO____SEVEN____SIX____SIX____NINE____SIX____ZERO__).
- H2O + Keratan sulfate I, degradation product 15 <-> Keratan sulfate I, degradation product 16 + H+ + Sulfate in the compartment l. N-acetylglucosamine-6-sulfatase, lysosomal, encoded by gp___ONE____ZERO____ZERO____SEVEN____SEVEN____ZERO____SIX____FIVE____NINE__.
- H2O + Keratan sulfate I, degradation product 16 -> N-Acetyl-D-glucosamine + Keratan sulfate I, degradation product 17 in the compartment l. Beta-N-acetylhexosaminidase, lysosomal, encoded by gp___ONE____ZERO____ZERO____SEVEN____FIVE____ZERO____FIVE____FIVE____TWO__ or (gp___ONE____ZERO____ZERO____SEVEN____FIVE____SIX____SIX____SIX____THREE__ and gp___ONE____ZERO____ZERO____SEVEN____FIVE____SIX____NINE____FIVE____ONE__ and gp___ONE____ZERO____ZERO____SEVEN____SIX____SIX____NINE____SIX____ZERO__) or (gp___ONE____ZERO____ZERO____SEVEN____FIVE____SIX____SIX____SIX____THREE__ and gp___ONE____ZERO____ZERO____SEVEN____FIVE____ZERO____FIVE____FIVE____TWO__ and gp___ONE____ZERO____ZERO____SEVEN____FIVE____SIX____NINE____FIVE____ONE__ and gp___ONE____ZERO____ZERO____SEVEN____SIX____SIX____NINE____SIX____ZERO__).
- H2O + Keratan sulfate I, degradation product 17 -> D-Galactose + Keratan sulfate I, degradation product 18 in the compartment l. Beta-galactosidase, lysosomal, encoded by (gp___ONE____ZERO____ZERO____SIX____EIGHT____NINE____THREE____SEVEN____THREE__ and gp___ONE____ZERO____ZERO____SEVEN____SEVEN____TWO____ZERO____FIVE____FIVE__ and gp___ONE____ZERO____ZERO____SEVEN____FIVE____THREE____NINE____SEVEN____THREE__ and gp___ONE____ZERO____ZERO____SEVEN____SIX____SEVEN____FOUR____FOUR____SIX__) or (gp___ONE____ZERO____ZERO____SEVEN____SEVEN____TWO____ZERO____FIVE____FIVE__ and gp___ONE____ZERO____ZERO____SEVEN____SIX____SEVEN____FOUR____FOUR____SIX__).
- 2 H2O + Keratan sulfate I, degradation product 18 -> N-Acetyl-D-glucosamine + Keratan sulfate I, degradation product 20 + H+ + Sulfate in the compartment l. Beta-N-acetylhexosaminidase A, lysosomal, encoded by gp___ONE____ZERO____ZERO____SEVEN____FIVE____ZERO____FIVE____FIVE____TWO__ or (gp___ONE____ZERO____ZERO____SEVEN____FIVE____SIX____SIX____SIX____THREE__ and gp___ONE____ZERO____ZERO____SEVEN____FIVE____ZERO____FIVE____FIVE____TWO__ and gp___ONE____ZERO____ZERO____SEVEN____FIVE____SIX____NINE____FIVE____ONE__ and gp___ONE____ZERO____ZERO____SEVEN____SIX____SIX____NINE____SIX____ZERO__).
- H2O + Keratan sulfate I, degradation product 18 <-> Keratan sulfate I, degradation product 19 + H+ + Sulfate in the compartment l. N-acetylglucosamine-6-sulfatase, lysosomal, encoded by gp___ONE____ZERO____ZERO____SEVEN____SEVEN____ZERO____SIX____FIVE____NINE__.
- H2O + Keratan sulfate I, degradation product 19 -> N-Acetyl-D-glucosamine + Keratan sulfate I, degradation product 20 in the compartment l. Beta-N-acetylhexosaminidase, lysosomal, encoded by (gp___ONE____ZERO____ZERO____SEVEN____FIVE____SIX____SIX____SIX____THREE__ and gp___ONE____ZERO____ZERO____SEVEN____FIVE____ZERO____FIVE____FIVE____TWO__ and gp___ONE____ZERO____ZERO____SEVEN____FIVE____SIX____NINE____FIVE____ONE__ and gp___ONE____ZERO____ZERO____SEVEN____SIX____SIX____NINE____SIX____ZERO__) or gp___ONE____ZERO____ZERO____SEVEN____FIVE____ZERO____FIVE____FIVE____TWO__ or (gp___ONE____ZERO____ZERO____SEVEN____FIVE____SIX____SIX____SIX____THREE__ and gp___ONE____ZERO____ZERO____SEVEN____FIVE____SIX____NINE____FIVE____ONE__ and gp___ONE____ZERO____ZERO____SEVEN____SIX____SIX____NINE____SIX____ZERO__).
- Keratan sulfate I, degradation product 20 + H2O -> Keratan sulfate I, degradation product 21 + D-Galactose in the compartment l. Beta-galactosidase, lysosomal, encoded by (gp___ONE____ZERO____ZERO____SIX____EIGHT____NINE____THREE____SEVEN____THREE__ and gp___ONE____ZERO____ZERO____SEVEN____SEVEN____TWO____ZERO____FIVE____FIVE__ and gp___ONE____ZERO____ZERO____SEVEN____FIVE____THREE____NINE____SEVEN____THREE__ and gp___ONE____ZERO____ZERO____SEVEN____SIX____SEVEN____FOUR____FOUR____SIX__) or (gp___ONE____ZERO____ZERO____SEVEN____SEVEN____TWO____ZERO____FIVE____FIVE__ and gp___ONE____ZERO____ZERO____SEVEN____SIX____SEVEN____FOUR____FOUR____SIX__).
- 2 H2O + Keratan sulfate I, degradation product 21 -> H+ + N-Acetyl-D-glucosamine + Keratan sulfate I, degradation product 23 + Sulfate in the compartment l. Beta-N-acetylhexosaminidase A, lysosomal, encoded by gp___ONE____ZERO____ZERO____SEVEN____FIVE____ZERO____FIVE____FIVE____TWO__ or (gp___ONE____ZERO____ZERO____SEVEN____FIVE____SIX____SIX____SIX____THREE__ and gp___ONE____ZERO____ZERO____SEVEN____FIVE____ZERO____FIVE____FIVE____TWO__ and gp___ONE____ZERO____ZERO____SEVEN____FIVE____SIX____NINE____FIVE____ONE__ and gp___ONE____ZERO____ZERO____SEVEN____SIX____SIX____NINE____SIX____ZERO__).
- H2O + Keratan sulfate I, degradation product 21 <-> Sulfate + Keratan sulfate I, degradation product 22 + H+ in the compartment l. N-acetylglucosamine-6-sulfatase, lysosomal, encoded by gp___ONE____ZERO____ZERO____SEVEN____SEVEN____ZERO____SIX____FIVE____NINE__.
- Keratan sulfate I, degradation product 22 + H2O -> N-Acetyl-D-glucosamine + Keratan sulfate I, degradation product 23 in the compartment l. Beta-N-acetylhexosaminidase, lysosomal, encoded by (gp___ONE____ZERO____ZERO____SEVEN____FIVE____SIX____SIX____SIX____THREE__ and gp___ONE____ZERO____ZERO____SEVEN____FIVE____ZERO____FIVE____FIVE____TWO__ and gp___ONE____ZERO____ZERO____SEVEN____FIVE____SIX____NINE____FIVE____ONE__ and gp___ONE____ZERO____ZERO____SEVEN____SIX____SIX____NINE____SIX____ZERO__) or gp___ONE____ZERO____ZERO____SEVEN____FIVE____ZERO____FIVE____FIVE____TWO__ or (gp___ONE____ZERO____ZERO____SEVEN____FIVE____SIX____SIX____SIX____THREE__ and gp___ONE____ZERO____ZERO____SEVEN____FIVE____SIX____NINE____FIVE____ONE__ and gp___ONE____ZERO____ZERO____SEVEN____SIX____SIX____NINE____SIX____ZERO__).
- Keratan sulfate I, degradation product 23 + H2O -> D-Galactose + Keratan sulfate I, degradation product 24 in the compartment l. Beta-galactosidase, lysosomal, encoded by (gp___ONE____ZERO____ZERO____SIX____EIGHT____NINE____THREE____SEVEN____THREE__ and gp___ONE____ZERO____ZERO____SEVEN____SEVEN____TWO____ZERO____FIVE____FIVE__ and gp___ONE____ZERO____ZERO____SEVEN____FIVE____THREE____NINE____SEVEN____THREE__ and gp___ONE____ZERO____ZERO____SEVEN____SIX____SEVEN____FOUR____FOUR____SIX__) or (gp___ONE____ZERO____ZERO____SEVEN____SEVEN____TWO____ZERO____FIVE____FIVE__ and gp___ONE____ZERO____ZERO____SEVEN____SIX____SEVEN____FOUR____FOUR____SIX__).
- 2 H2O + Keratan sulfate I, degradation product 24 -> Sulfate + N-Acetyl-D-glucosamine + Keratan sulfate I, degradation product 26 + H+ in the compartment l. Beta-N-acetylhexosaminidase A, lysosomal, encoded by gp___ONE____ZERO____ZERO____SEVEN____FIVE____ZERO____FIVE____FIVE____TWO__ or (gp___ONE____ZERO____ZERO____SEVEN____FIVE____SIX____SIX____SIX____THREE__ and gp___ONE____ZERO____ZERO____SEVEN____FIVE____ZERO____FIVE____FIVE____TWO__ and gp___ONE____ZERO____ZERO____SEVEN____FIVE____SIX____NINE____FIVE____ONE__ and gp___ONE____ZERO____ZERO____SEVEN____SIX____SIX____NINE____SIX____ZERO__).
- Keratan sulfate I, degradation product 24 + H2O <-> Keratan sulfate I, degradation product 25 + H+ + Sulfate in the compartment l. N-acetylglucosamine-6-sulfatase, lysosomal, encoded by gp___ONE____ZERO____ZERO____SEVEN____SEVEN____ZERO____SIX____FIVE____NINE__.
- H2O + Keratan sulfate I, degradation product 25 -> N-Acetyl-D-glucosamine + Keratan sulfate I, degradation product 26 in the compartment l. Beta-N-acetylhexosaminidase, lysosomal, encoded by (gp___ONE____ZERO____ZERO____SEVEN____FIVE____SIX____SIX____SIX____THREE__ and gp___ONE____ZERO____ZERO____SEVEN____FIVE____ZERO____FIVE____FIVE____TWO__ and gp___ONE____ZERO____ZERO____SEVEN____FIVE____SIX____NINE____FIVE____ONE__ and gp___ONE____ZERO____ZERO____SEVEN____SIX____SIX____NINE____SIX____ZERO__) or gp___ONE____ZERO____ZERO____SEVEN____FIVE____ZERO____FIVE____FIVE____TWO__ or (gp___ONE____ZERO____ZERO____SEVEN____FIVE____SIX____SIX____SIX____THREE__ and gp___ONE____ZERO____ZERO____SEVEN____FIVE____SIX____NINE____FIVE____ONE__ and gp___ONE____ZERO____ZERO____SEVEN____SIX____SIX____NINE____SIX____ZERO__).
- H2O + Keratan sulfate I, degradation product 26 -> D-Galactose + Keratan sulfate I, degradation product 27 in the compartment l. Beta-galactosidase, lysosomal, encoded by (gp___ONE____ZERO____ZERO____SIX____EIGHT____NINE____THREE____SEVEN____THREE__ and gp___ONE____ZERO____ZERO____SEVEN____SEVEN____TWO____ZERO____FIVE____FIVE__ and gp___ONE____ZERO____ZERO____SEVEN____FIVE____THREE____NINE____SEVEN____THREE__ and gp___ONE____ZERO____ZERO____SEVEN____SIX____SEVEN____FOUR____FOUR____SIX__) or (gp___ONE____ZERO____ZERO____SEVEN____SEVEN____TWO____ZERO____FIVE____FIVE__ and gp___ONE____ZERO____ZERO____SEVEN____SIX____SEVEN____FOUR____FOUR____SIX__).
- 2 H2O + Keratan sulfate I, degradation product 27 -> N-Acetyl-D-glucosamine + Keratan sulfate I, degradation product 29 + H+ + Sulfate in the compartment l. Beta-N-acetylhexosaminidase A, lysosomal, encoded by gp___ONE____ZERO____ZERO____SEVEN____FIVE____ZERO____FIVE____FIVE____TWO__ or (gp___ONE____ZERO____ZERO____SEVEN____FIVE____SIX____SIX____SIX____THREE__ and gp___ONE____ZERO____ZERO____SEVEN____FIVE____ZERO____FIVE____FIVE____TWO__ and gp___ONE____ZERO____ZERO____SEVEN____FIVE____SIX____NINE____FIVE____ONE__ and gp___ONE____ZERO____ZERO____SEVEN____SIX____SIX____NINE____SIX____ZERO__).
- H2O + Keratan sulfate I, degradation product 27 <-> Keratan sulfate I, degradation product 28 + H+ + Sulfate in the compartment l. N-acetylglucosamine-6-sulfatase, lysosomal, encoded by gp___ONE____ZERO____ZERO____SEVEN____SEVEN____ZERO____SIX____FIVE____NINE__.
- Keratan sulfate I, degradation product 28 + H2O -> Keratan sulfate I, degradation product 29 + N-Acetyl-D-glucosamine in the compartment l. Beta-N-acetylhexosaminidase, lysosomal, encoded by gp___ONE____ZERO____ZERO____SEVEN____FIVE____ZERO____FIVE____FIVE____TWO__ or (gp___ONE____ZERO____ZERO____SEVEN____FIVE____SIX____SIX____SIX____THREE__ and gp___ONE____ZERO____ZERO____SEVEN____FIVE____SIX____NINE____FIVE____ONE__ and gp___ONE____ZERO____ZERO____SEVEN____SIX____SIX____NINE____SIX____ZERO__) or (gp___ONE____ZERO____ZERO____SEVEN____FIVE____SIX____SIX____SIX____THREE__ and gp___ONE____ZERO____ZERO____SEVEN____FIVE____ZERO____FIVE____FIVE____TWO__ and gp___ONE____ZERO____ZERO____SEVEN____FIVE____SIX____NINE____FIVE____ONE__ and gp___ONE____ZERO____ZERO____SEVEN____SIX____SIX____NINE____SIX____ZERO__).
- H2O + Keratan sulfate I, degradation product 29 -> D-Galactose + Keratan sulfate I, degradation product 30 in the compartment l. Beta-galactosidase, lysosomal, encoded by (gp___ONE____ZERO____ZERO____SIX____EIGHT____NINE____THREE____SEVEN____THREE__ and gp___ONE____ZERO____ZERO____SEVEN____SEVEN____TWO____ZERO____FIVE____FIVE__ and gp___ONE____ZERO____ZERO____SEVEN____FIVE____THREE____NINE____SEVEN____THREE__ and gp___ONE____ZERO____ZERO____SEVEN____SIX____SEVEN____FOUR____FOUR____SIX__) or (gp___ONE____ZERO____ZERO____SEVEN____SEVEN____TWO____ZERO____FIVE____FIVE__ and gp___ONE____ZERO____ZERO____SEVEN____SIX____SEVEN____FOUR____FOUR____SIX__).
- 2 H2O + Keratan sulfate I, degradation product 30 -> N-Acetyl-D-glucosamine + Keratan sulfate I, degradation product 32 + H+ + Sulfate in the compartment l. Beta-N-acetylhexosaminidase A, lysosomal, encoded by gp___ONE____ZERO____ZERO____SEVEN____FIVE____ZERO____FIVE____FIVE____TWO__ or (gp___ONE____ZERO____ZERO____SEVEN____FIVE____SIX____SIX____SIX____THREE__ and gp___ONE____ZERO____ZERO____SEVEN____FIVE____ZERO____FIVE____FIVE____TWO__ and gp___ONE____ZERO____ZERO____SEVEN____FIVE____SIX____NINE____FIVE____ONE__ and gp___ONE____ZERO____ZERO____SEVEN____SIX____SIX____NINE____SIX____ZERO__).
- H2O + Keratan sulfate I, degradation product 30 <-> Keratan sulfate I, degradation product 31 + H+ + Sulfate in the compartment l. N-acetylglucosamine-6-sulfatase, lysosomal, encoded by gp___ONE____ZERO____ZERO____SEVEN____SEVEN____ZERO____SIX____FIVE____NINE__.
- H2O + Keratan sulfate I, degradation product 31 -> N-Acetyl-D-glucosamine + Keratan sulfate I, degradation product 32 in the compartment l. Beta-N-acetylhexosaminidase, lysosomal, encoded by gp___ONE____ZERO____ZERO____SEVEN____FIVE____ZERO____FIVE____FIVE____TWO__ or (gp___ONE____ZERO____ZERO____SEVEN____FIVE____SIX____SIX____SIX____THREE__ and gp___ONE____ZERO____ZERO____SEVEN____FIVE____ZERO____FIVE____FIVE____TWO__ and gp___ONE____ZERO____ZERO____SEVEN____FIVE____SIX____NINE____FIVE____ONE__ and gp___ONE____ZERO____ZERO____SEVEN____SIX____SIX____NINE____SIX____ZERO__).
- H2O + Keratan sulfate I, degradation product 32 -> D-Galactose + Keratan sulfate I, degradation product 33 in the compartment l. Beta-galactosidase, lysosomal, encoded by (gp___ONE____ZERO____ZERO____SIX____EIGHT____NINE____THREE____SEVEN____THREE__ and gp___ONE____ZERO____ZERO____SEVEN____SEVEN____TWO____ZERO____FIVE____FIVE__ and gp___ONE____ZERO____ZERO____SEVEN____FIVE____THREE____NINE____SEVEN____THREE__ and gp___ONE____ZERO____ZERO____SEVEN____SIX____SEVEN____FOUR____FOUR____SIX__) or (gp___ONE____ZERO____ZERO____SEVEN____SEVEN____TWO____ZERO____FIVE____FIVE__ and gp___ONE____ZERO____ZERO____SEVEN____SIX____SEVEN____FOUR____FOUR____SIX__).
- Keratan sulfate I, degradation product 33 + 2 H2O -> H+ + N-Acetyl-D-glucosamine + Keratan sulfate I, degradation product 35 + Sulfate in the compartment l. Beta-N-acetylhexosaminidase A, lysosomal, encoded by gp___ONE____ZERO____ZERO____SEVEN____FIVE____ZERO____FIVE____FIVE____TWO__ or (gp___ONE____ZERO____ZERO____SEVEN____FIVE____SIX____SIX____SIX____THREE__ and gp___ONE____ZERO____ZERO____SEVEN____FIVE____ZERO____FIVE____FIVE____TWO__ and gp___ONE____ZERO____ZERO____SEVEN____FIVE____SIX____NINE____FIVE____ONE__ and gp___ONE____ZERO____ZERO____SEVEN____SIX____SIX____NINE____SIX____ZERO__).
- H2O + Heparan sulfate, free chain <-> Heparan sulfate, degradation product 1 + H+ + Sulfate in the compartment l. N-acetylglucosamine-6-sulfatase, lysosomal, encoded by gp___ONE____ZERO____ZERO____SEVEN____SEVEN____ZERO____SIX____FIVE____NINE__.
- H2O + Heparan sulfate, degradation product 1 -> Heparan sulfate, degradation product 2 + H+ + Sulfate in the compartment l. Heparan-N-sulfatase, lysosomal, encoded by gp___ONE____ZERO____ZERO____SEVEN____FIVE____FIVE____THREE____NINE____ONE__.
- Keratan sulfate I, degradation product 33 + H2O <-> H+ + Keratan sulfate I, degradation product 34 + Sulfate in the compartment l. N-acetylglucosamine-6-sulfatase, lysosomal, encoded by gp___ONE____ZERO____ZERO____SEVEN____SEVEN____ZERO____SIX____FIVE____NINE__.
- H2O + Keratan sulfate I, degradation product 34 -> N-Acetyl-D-glucosamine + Keratan sulfate I, degradation product 35 in the compartment l. Beta-N-acetylhexosaminidase, lysosomal, encoded by (gp___ONE____ZERO____ZERO____SEVEN____FIVE____SIX____SIX____SIX____THREE__ and gp___ONE____ZERO____ZERO____SEVEN____FIVE____ZERO____FIVE____FIVE____TWO__ and gp___ONE____ZERO____ZERO____SEVEN____FIVE____SIX____NINE____FIVE____ONE__ and gp___ONE____ZERO____ZERO____SEVEN____SIX____SIX____NINE____SIX____ZERO__) or gp___ONE____ZERO____ZERO____SEVEN____FIVE____ZERO____FIVE____FIVE____TWO__ or (gp___ONE____ZERO____ZERO____SEVEN____FIVE____SIX____SIX____SIX____THREE__ and gp___ONE____ZERO____ZERO____SEVEN____FIVE____SIX____NINE____FIVE____ONE__ and gp___ONE____ZERO____ZERO____SEVEN____SIX____SIX____NINE____SIX____ZERO__).
- H2O + Keratan sulfate I, degradation product 35 -> Keratan sulfate I, degradation product 36 + D-Galactose in the compartment l. Beta-galactosidase, lysosomal, encoded by (gp___ONE____ZERO____ZERO____SIX____EIGHT____NINE____THREE____SEVEN____THREE__ and gp___ONE____ZERO____ZERO____SEVEN____SEVEN____TWO____ZERO____FIVE____FIVE__ and gp___ONE____ZERO____ZERO____SEVEN____FIVE____THREE____NINE____SEVEN____THREE__ and gp___ONE____ZERO____ZERO____SEVEN____SIX____SEVEN____FOUR____FOUR____SIX__) or (gp___ONE____ZERO____ZERO____SEVEN____SEVEN____TWO____ZERO____FIVE____FIVE__ and gp___ONE____ZERO____ZERO____SEVEN____SIX____SEVEN____FOUR____FOUR____SIX__).
- 2 H2O + Keratan sulfate I, degradation product 36 -> N-Acetyl-D-glucosamine + Keratan sulfate I, degradation product 38 + H+ + Sulfate in the compartment l. Beta-N-acetylhexosaminidase A, lysosomal, encoded by gp___ONE____ZERO____ZERO____SEVEN____FIVE____ZERO____FIVE____FIVE____TWO__ or (gp___ONE____ZERO____ZERO____SEVEN____FIVE____SIX____SIX____SIX____THREE__ and gp___ONE____ZERO____ZERO____SEVEN____FIVE____ZERO____FIVE____FIVE____TWO__ and gp___ONE____ZERO____ZERO____SEVEN____FIVE____SIX____NINE____FIVE____ONE__ and gp___ONE____ZERO____ZERO____SEVEN____SIX____SIX____NINE____SIX____ZERO__).
- H2O + Keratan sulfate I, degradation product 36 <-> Keratan sulfate I, degradation product 37 + H+ + Sulfate in the compartment l. N-acetylglucosamine-6-sulfatase, lysosomal, encoded by gp___ONE____ZERO____ZERO____SEVEN____SEVEN____ZERO____SIX____FIVE____NINE__.
- H2O + Keratan sulfate I, degradation product 37 -> N-Acetyl-D-glucosamine + Keratan sulfate I, degradation product 38 in the compartment l. Beta-N-acetylhexosaminidase, lysosomal, encoded by (gp___ONE____ZERO____ZERO____SEVEN____FIVE____SIX____SIX____SIX____THREE__ and gp___ONE____ZERO____ZERO____SEVEN____FIVE____ZERO____FIVE____FIVE____TWO__ and gp___ONE____ZERO____ZERO____SEVEN____FIVE____SIX____NINE____FIVE____ONE__ and gp___ONE____ZERO____ZERO____SEVEN____SIX____SIX____NINE____SIX____ZERO__) or gp___ONE____ZERO____ZERO____SEVEN____FIVE____ZERO____FIVE____FIVE____TWO__ or (gp___ONE____ZERO____ZERO____SEVEN____FIVE____SIX____SIX____SIX____THREE__ and gp___ONE____ZERO____ZERO____SEVEN____FIVE____SIX____NINE____FIVE____ONE__ and gp___ONE____ZERO____ZERO____SEVEN____SIX____SIX____NINE____SIX____ZERO__).
- H2O + Keratan sulfate I, degradation product 38 -> D-Galactose + Keratan sulfate I, degradation product 39 in the compartment l. Beta-galactosidase, lysosomal, encoded by (gp___ONE____ZERO____ZERO____SIX____EIGHT____NINE____THREE____SEVEN____THREE__ and gp___ONE____ZERO____ZERO____SEVEN____SEVEN____TWO____ZERO____FIVE____FIVE__ and gp___ONE____ZERO____ZERO____SEVEN____FIVE____THREE____NINE____SEVEN____THREE__ and gp___ONE____ZERO____ZERO____SEVEN____SIX____SEVEN____FOUR____FOUR____SIX__) or (gp___ONE____ZERO____ZERO____SEVEN____SEVEN____TWO____ZERO____FIVE____FIVE__ and gp___ONE____ZERO____ZERO____SEVEN____SIX____SEVEN____FOUR____FOUR____SIX__).
- H2O + Keratan sulfate I, degradation product 39 -> N-Acetyl-D-glucosamine + Keratan sulfate I, degradation product 40 in the compartment l. Beta-N-acetylhexosaminidase, lysosomal, encoded by gp___ONE____ZERO____ZERO____SEVEN____FIVE____ZERO____FIVE____FIVE____TWO__ or (gp___ONE____ZERO____ZERO____SEVEN____FIVE____SIX____SIX____SIX____THREE__ and gp___ONE____ZERO____ZERO____SEVEN____FIVE____SIX____NINE____FIVE____ONE__ and gp___ONE____ZERO____ZERO____SEVEN____SIX____SIX____NINE____SIX____ZERO__) or (gp___ONE____ZERO____ZERO____SEVEN____FIVE____SIX____SIX____SIX____THREE__ and gp___ONE____ZERO____ZERO____SEVEN____FIVE____ZERO____FIVE____FIVE____TWO__ and gp___ONE____ZERO____ZERO____SEVEN____FIVE____SIX____NINE____FIVE____ONE__ and gp___ONE____ZERO____ZERO____SEVEN____SIX____SIX____NINE____SIX____ZERO__).
- Keratan sulfate I, degradation product 40 + H2O -> Keratan sulfate I, degradation product 41 + D-Galactose in the compartment l. Beta-galactosidase, lysosomal, encoded by (gp___ONE____ZERO____ZERO____SIX____EIGHT____NINE____THREE____SEVEN____THREE__ and gp___ONE____ZERO____ZERO____SEVEN____SEVEN____TWO____ZERO____FIVE____FIVE__ and gp___ONE____ZERO____ZERO____SEVEN____FIVE____THREE____NINE____SEVEN____THREE__ and gp___ONE____ZERO____ZERO____SEVEN____SIX____SEVEN____FOUR____FOUR____SIX__) or (gp___ONE____ZERO____ZERO____SEVEN____SEVEN____TWO____ZERO____FIVE____FIVE__ and gp___ONE____ZERO____ZERO____SEVEN____SIX____SEVEN____FOUR____FOUR____SIX__).
- H2O + Keratan sulfate I, degradation product 41 -> N-Acetyl-D-glucosamine + (alpha-D-mannosyl)2-beta-D-mannosyl-N-acetylglucosamine in the compartment l. Beta-N-acetylhexosaminidase, lysosomal, encoded by (gp___ONE____ZERO____ZERO____SEVEN____FIVE____SIX____SIX____SIX____THREE__ and gp___ONE____ZERO____ZERO____SEVEN____FIVE____ZERO____FIVE____FIVE____TWO__ and gp___ONE____ZERO____ZERO____SEVEN____FIVE____SIX____NINE____FIVE____ONE__ and gp___ONE____ZERO____ZERO____SEVEN____SIX____SIX____NINE____SIX____ZERO__) or gp___ONE____ZERO____ZERO____SEVEN____FIVE____ZERO____FIVE____FIVE____TWO__ or (gp___ONE____ZERO____ZERO____SEVEN____FIVE____SIX____SIX____SIX____THREE__ and gp___ONE____ZERO____ZERO____SEVEN____FIVE____SIX____NINE____FIVE____ONE__ and gp___ONE____ZERO____ZERO____SEVEN____SIX____SIX____NINE____SIX____ZERO__).